SRR9205718.asm1 (Gibbons-Lab/2021_microbiome_course_data): Inorganic Ion Transport and Metabolism
Organism: an organism or community that the file does not name
54 reactions and 53 genes.
The model file names no subsystems; reactions are grouped by the subsystem or pathway that their identifiers have in BiGG, VMH, KEGG or MetaCyc, so a group may be only a fragment of its pathway.

reaction | equation | compartment | EC | gene rule | PMID
Calcium / sodium antiporter (1:1) | Calcium [cytosol] + Sodium [periplasm] <-> Calcium [periplasm] + Sodium [cytosol] | several | - | k141_16_231 | -
Copper (Cu+2) ABC transporter (periplasm) | ATP [cytosol] + Copper [cytosol] + H2O [cytosol] -> ADP [cytosol] + Copper [periplasm] + H+ [cytosol] + Phosphate [cytosol] | several | 3.6.3.4 | k141_164_264 or k141_16_52 | -
Cyanide sulfurtransferase (periplasmic) | Hydrogen cyanide + Thiosulfate -> H+ + Sulfite + Thiocyanate | periplasm | 2.8.1.1 | k141_16_28 | -
23dhbsz3  Fe III import | 2-3-dihydroxybenzoylserine trimer-Fe-III [extracellular space] + H+ [periplasm] -> 2-3-dihydroxybenzoylserine trimer-Fe-III [periplasm] + H+ [cytosol] | several | - | k141_122_47 | -
23dhbsz3 Fe III transport via ABC system periplasm | ATP [cytosol] + 2-3-dihydroxybenzoylserine trimer-Fe-III [periplasm] + H2O [cytosol] -> ADP [cytosol] + 2-3-dihydroxybenzoylserine trimer-Fe-III [cytosol] + H+ [cytosol] + Phosphate [cytosol] | several | - | k141_158_310 and k141_163_14 | -
Fe3dhbzs3 Fe III reduction and offloading | FADH2 + 2 2-3-dihydroxybenzoylserine trimer-Fe-III -> 2 2-3-dihydroxybenzoylserine trimer + FAD + 2 Fe2+ + 4 H+ | cytosol | - | - | -
23DHBS polymer hydrolase | 2-3-dihydroxybenzoylserine trimer + H2O -> 2-3-dihydroxybenzoylserine dimer + 2,3-dihydroxybenzoylserine + H+ | cytosol | - | - | -
23DHBS polymer hydrolase | 2-3-dihydroxybenzoylserine dimer + H2O -> 2 2,3-dihydroxybenzoylserine + H+ | cytosol | - | - | -
Iron (II) transport via ABC system (periplasm) | ATP [cytosol] + Fe2+ [periplasm] + H2O [cytosol] -> ADP [cytosol] + Fe2+ [cytosol] + H+ [cytosol] + Phosphate [cytosol] | several | - | k141_158_133 or k141_174_147 | -
Iron (II) transport in via proton symport (periplasm) | Fe2+ [periplasm] + H+ [periplasm] -> Fe2+ [cytosol] + H+ [cytosol] | several | - | k141_122_239 | -
Iron transport from ferric-dicitrate via ABC system (periplasm) | ATP [cytosol] + Fe(III)dicitrate [periplasm] + H2O [cytosol] -> ADP [cytosol] + 2 Citrate [cytosol] + Iron (Fe3+) [cytosol] + H+ [cytosol] + Phosphate [cytosol] | several | - | k141_163_13 or (k141_158_310 and k141_163_14) or (k141_163_14 and k141_24_59) | -
Fe-enterobactin transport via ABC system (periplasm) | ATP [cytosol] + Fe-enterobactin [periplasm] + H2O [cytosol] -> ADP [cytosol] + Fe-enterobactin [cytosol] + H+ [cytosol] + Phosphate [cytosol] | several | 3.6.3.34 | k141_158_310 and k141_163_14 | -
Fe-enterobactin reduction via nadph | 2 Fe-enterobactin + NADPH -> 2 Enterochelin + 2 Fe2+ + H+ + NADP+ | cytosol | - | - | -
Enterochelin transport (secretion periplasm) | Enterochelin [periplasm] + H+ [periplasm] -> Enterochelin [extracellular space] + H+ [cytosol] | several | - | - | -
Ferroxidase | 4 Fe2+ + 4 H+ + O2 -> 4 Iron (Fe3+) + 2 H2O | periplasm | 1.16.3.1 | - | -
Iron (III) transport via ABC system (periplasm to cytoplasm) | ATP [cytosol] + Iron (Fe3+) [periplasm] + H2O [cytosol] -> ADP [cytosol] + Iron (Fe3+) [cytosol] + H+ [cytosol] + Phosphate [cytosol] | several | 3.6.3.30 | k141_131_22 or k141_41_21 or (k141_41_159 and k141_41_21) | -
Mercury (Hg+2) ABC transporter (periplasm) | ATP [cytosol] + H2O [cytosol] + Mercury charged 2 [cytosol] -> ADP [cytosol] + H+ [cytosol] + Mercury charged 2 [periplasm] + Phosphate [cytosol] | several | - | k141_16_52 | -
Magnesium (+2) transport in via diffusion | Magnesium [periplasm] -> Magnesium [cytosol] | several | - | k141_155_85 or k141_40_196 | -
Magnesium (Mg+2) ABC transporter (ubtake, periplasm) | ATP [cytosol] + H2O [cytosol] + Magnesium [periplasm] -> ADP [cytosol] + H+ [cytosol] + Magnesium [cytosol] + Phosphate [cytosol] | several | 3.6.3.2 | k141_149_74 or k141_16_67 or (k141_40_196 and k141_63_48) | -
Manganese Mn2 transport via ABC system periplasm | ATP [cytosol] + H2O [cytosol] + Manganese [periplasm] -> ADP [cytosol] + H+ [cytosol] + Manganese [cytosol] + Phosphate [cytosol] | several | 3.6.3.35 | k141_100_19 or k141_157_24 or k141_158_133 or k141_26_12 | -
Sodium transport out via proton antiport (cytoplasm to periplasm) | H+ [periplasm] + Sodium [cytosol] -> H+ [cytosol] + Sodium [periplasm] | several | - | k141_138_87 or k141_43_40 or k141_67_148 or k141_68_47 | -
Ammonia reversible transport (periplasm) | Ammonium [periplasm] <-> Ammonium [cytosol] | several | - | k141_122_100 (can also be spontaneous) | -
Nitrite transport in via proton symport, reversible (periplasm) | H+ [periplasm] + Nitrite [periplasm] -> H+ [cytosol] + Nitrite [cytosol] | several | - | k141_40_262 | -
O2 transport via diffusion (periplasm) | O2 [periplasm] <-> O2 [cytosol] | several | - | none (spontaneous) | -
Phosphate reversible transport via symport (periplasm) | H+ [periplasm] + Phosphate [periplasm] -> H+ [cytosol] + Phosphate [cytosol] | several | - | k141_68_46 | -
Phosphate export via facillated diffusion (periplasm) | Phosphate [cytosol] -> Phosphate [periplasm] | several | - | k141_16_63 | -
Phosphate transport via ABC system (uptake, periplasm) | ATP [cytosol] + H2O [cytosol] + Phosphate [periplasm] -> ADP [cytosol] + H+ [cytosol] + 2 Phosphate [cytosol] | several | 3.6.3.27 | k141_86_14 and k141_86_15 and k141_86_16 | -
Salmochelin S4 Fe III transport via ABC system periplasm | ATP [cytosol] + H2O [cytosol] + Salmochelin-S4-Fe-III [periplasm] -> ADP [cytosol] + H+ [cytosol] + Phosphate [cytosol] + Salmochelin-S4-Fe-III [cytosol] | several | - | k141_158_310 and k141_163_14 | -
Salmochelin S4 Fe III reduction Fe III unloading | Reduced FMN + 2 Salmochelin-S4-Fe-III -> 2 Fe2+ + FMN C17H19N4O9P + 4 H+ + 2 Salmochelin-S4 | cytosol | - | - | -
Salmochelin S4 transport secretion periplasm | H+ [periplasm] + Salmochelin-S4 [periplasm] -> H+ [cytosol] + Salmochelin-S4 [extracellular space] | several | - | - | -
Selenite transport via diffusion, cytosol | Selenite [extracellular space] <-> Selenite [cytosol] | several | - | - | -
Selenatenate transport via ABC system (periplasm) | ATP [cytosol] + H2O [cytosol] + Selenate [periplasm] -> ADP [cytosol] + H+ [cytosol] + Phosphate [cytosol] + Selenate [cytosol] | several | - | k141_24_59 or k141_40_8 | -
SELt | Selenate [extracellular space] <-> Selenate [cytosol] | several | - | - | -
Selenate transport via proton symport (periplasm) | 2 H+ [periplasm] + Selenate [periplasm] -> 2 H+ [cytosol] + Selenate [cytosol] | several | - | k141_40_8 | -
Selenite ABC transporter (periplasm) | ATP [cytosol] + H2O [cytosol] + Selenite [periplasm] -> ADP [cytosol] + H+ [cytosol] + Phosphate [cytosol] + Selenite [cytosol] | several | - | k141_40_8 | -
Selenite transport via proton symport (periplasm) | H+ [periplasm] + Selenite [periplasm] -> H+ [cytosol] + Selenite [cytosol] | several | - | k141_40_8 | -
Sulfate transport in via proton symport (periplasm to cytoplasm) | H+ [periplasm] + Sulfate [periplasm] -> H+ [cytosol] + Sulfate [cytosol] | several | - | k141_157_110 | -
Sulfate transport via ABC system (periplasm) | ATP [cytosol] + H2O [cytosol] + Sulfate [periplasm] -> ADP [cytosol] + H+ [cytosol] + Phosphate [cytosol] + Sulfate [cytosol] | several | 3.6.3.25 | k141_158_310 or k141_174_81 or k141_24_59 or k141_40_8 or k141_86_15 or (k141_174_81 and k141_86_15) | -
Thiosulfate transport via ABC system (periplasm) | ATP [cytosol] + H2O [cytosol] + Thiosulfate [periplasm] -> ADP [cytosol] + H+ [cytosol] + Phosphate [cytosol] + Thiosulfate [cytosol] | several | 3.6.3.25 | k141_24_59 or k141_40_8 | -
Cadmium (Cd+2) ABC transporter (periplasm) | ATP [cytosol] + Cadmium [cytosol] + H2O [cytosol] -> ADP [cytosol] + Cadmium [periplasm] + H+ [cytosol] + Phosphate [cytosol] | several | 3.6.3.3, 3.6.3.46 | k141_16_52 | -
Cadmium (+2) transport in via permease (no H+) | Cadmium [periplasm] -> Cadmium [cytosol] | several | - | - | -
Chloride transport out via proton antiport (2:1) (periplasm) | 2 Chloride [cytosol] + H+ [periplasm] -> 2 Chloride [periplasm] + H+ [cytosol] | several | - | k141_40_138 or k141_68_33 | -
Chloride ion transport in via diffusion (periplasm) | Chloride [periplasm] -> Chloride [cytosol] | several | - | - | -
Cobalt (Co+2) ABC transporter (periplasm) | ATP [cytosol] + Co2+ [cytosol] + H2O [cytosol] -> ADP [cytosol] + Co2+ [periplasm] + H+ [cytosol] + Phosphate [cytosol] | several | - | k141_16_52 or k141_24_59 | -
Cobalt transport in via permease (no H+) | Co2+ [periplasm] -> Co2+ [cytosol] | several | - | k141_155_85 | -
Cobalt II transport via ABC system periplasm I | ATP [cytosol] + Co2+ [periplasm] + H2O [cytosol] -> ADP [cytosol] + Co2+ [cytosol] + H+ [cytosol] + Phosphate [cytosol] | several | - | k141_24_59 or k141_67_139 | -
Potassium ABC transporter (periplasm) | ATP [cytosol] + H2O [cytosol] + Potassium [periplasm] -> ADP [cytosol] + H+ [cytosol] + Potassium [cytosol] + Phosphate [cytosol] | several | 3.6.3.10, 3.6.3.12 | (k141_84_16 and k141_84_17) or (k141_84_15 and k141_84_16 and k141_84_17) or (k141_84_12 and k141_84_15 and k141_84_16 and k141_84_17) | -
Potassium transport out via proton antiport (periplasm) | H+ [periplasm] + Potassium [cytosol] -> H+ [cytosol] + Potassium [periplasm] | several | - | k141_122_284 or k141_40_223 or k141_43_40 or k141_68_47 or k141_68_98 | -
Potassium transport in via proton symport (periplasm) | H+ [periplasm] + Potassium [periplasm] -> H+ [cytosol] + Potassium [cytosol] | several | - | k141_40_254 or k141_63_50 or k141_63_59 or k141_68_16 | -
Nickle (Ni+2) ABC transporter (periplasm) | ATP [cytosol] + H2O [cytosol] + Nickel [cytosol] -> ADP [cytosol] + H+ [cytosol] + Nickel [periplasm] + Phosphate [cytosol] | several | 3.6.3.24 | k141_16_52 | -
Nickel (+2) transport in via permease (no H+) | Nickel [periplasm] -> Nickel [cytosol] | several | - | k141_155_85 | -
Nickel transport via ABC system (uptake, periplasm) | ATP [cytosol] + H2O [cytosol] + Nickel [periplasm] -> ADP [cytosol] + H+ [cytosol] + Nickel [cytosol] + Phosphate [cytosol] | several | 3.6.3.24 | k141_149_74 or k141_158_310 or k141_24_59 or k141_62_19 or k141_93_63 | -
Zinc (Zn+2) ABC transporter, efflux (periplasm) | ATP [cytosol] + H2O [cytosol] + Zinc [cytosol] -> ADP [cytosol] + H+ [cytosol] + Phosphate [cytosol] + Zinc [periplasm] | several | 3.6.3.5 | k141_16_52 | -
Zinc (Zn+2) transport via ABC system (periplasm) | ATP [cytosol] + H2O [cytosol] + Zinc [periplasm] -> ADP [cytosol] + H+ [cytosol] + Phosphate [cytosol] + Zinc [cytosol] | several | 3.6.3.5 | k141_157_24 or k141_26_12 or (k141_157_24 and k141_158_133) | -

Genes: k141_16_231, k141_16_52, k141_40_138, k141_68_33, k141_24_59, k141_155_85, k141_164_264, k141_16_28, k141_67_139, k141_158_310, k141_163_14, k141_122_47, k141_158_133, k141_174_147, k141_122_239, k141_163_13, k141_131_22, k141_41_21, k141_41_159, k141_84_16, k141_84_17, k141_84_15, k141_84_12, k141_40_254, k141_63_50, k141_63_59, k141_68_16, k141_122_284, k141_40_223, k141_43_40, k141_68_47, k141_68_98, k141_40_196, k141_149_74, k141_16_67, k141_63_48, k141_100_19, k141_157_24, k141_26_12, k141_138_87, k141_67_148, k141_122_100, k141_62_19, k141_93_63, k141_40_262, k141_68_46, k141_16_63, k141_86_14, k141_86_15, k141_86_16, k141_40_8, k141_157_110, k141_174_81